Fischerella-sp-NIES-3754 (paromita98/RECONSTRUCTION-OF-GENOME-SCALE-METABOLIC-MODEL): (8E,10E)-dodeca-8,10-dienol biosynthesis
Organism: an organism or community that the file does not name
59 reactions and 2 genes.

- CoA + 3-Oxoadipyl-CoA -> Acetyl-CoA + Succinyl-CoA in the cytosol. Succinyl-CoA:acetyl-CoA C-acyltransferase (EC 2.3.1.9, 2.3.1.16), no gene assigned. KEGG R00829; MetaNetX MNXR94967.
- Acetyl-CoA + Propionyl-CoA <-> CoA + 2-Methylacetoacetyl-CoA in the cytosol. acetyl-CoA:propanoyl-CoA 2-C-acetyltransferase (EC 2.3.1.9, 2.3.1.16), no gene assigned. KEGG R00927; MetaNetX MNXR95195.
- Acetyl-CoA + Butyryl-CoA <-> CoA + 3-Oxohexanoyl-CoA in the cytosol. butanoyl-CoA:acetyl-CoA C-butanoyltransferase (EC 2.3.1.9, 2.3.1.16), no gene assigned. KEGG R01177; MetaNetX MNXR95196.
- NAD + (S)-Hydroxyhexanoyl-CoA <-> H+ + NADH + 3-Oxohexanoyl-CoA in the cytosol. (S)-Hydroxyhexanoyl-CoA:NAD+ oxidoreductase (EC 1.1.1.35), no gene assigned. KEGG R04748; MetaNetX MNXR100543.
- Acetyl-CoA + Octanoyl-CoA <-> CoA + 3-Oxodecanoyl-CoA in the cytosol. Octanoyl-CoA:acetyl-CoA C-acyltransferase (EC 2.3.1.9, 2.3.1.16), no gene assigned. KEGG R03778; MetaNetX MNXR95198.
- NAD + (S)-Hydroxydecanoyl-CoA <-> H+ + NADH + 3-Oxodecanoyl-CoA in the cytosol. (S)-Hydroxydecanoyl-CoA:NAD+ oxidoreductase (EC 1.1.1.35), no gene assigned. KEGG R04743; MetaNetX MNXR100545.
- Acetyl-CoA + Myristoyl-CoA <-> CoA + 3-Oxopalmitoyl-CoA in the cytosol. myristoyl-CoA:acetylCoA C-myristoyltransferase (EC 2.3.1.9, 2.3.1.16), no gene assigned. KEGG R03991; MetaNetX MNXR95203.
- NAD + (S)-3-Hydroxyhexadecanoyl-CoA <-> H+ + NADH + 3-Oxopalmitoyl-CoA in the cytosol. (S)-3-Hydroxyhexadecanoyl-CoA:NAD+ oxidoreductase (EC 1.1.1.35), no gene assigned. KEGG R04737; MetaNetX MNXR100548.
- Acetyl-CoA + Decanoyl-CoA <-> CoA + 3-Oxododecanoyl-CoA in the cytosol. Decanoyl-CoA:acetyl-CoA C-acyltransferase (EC 2.3.1.9, 2.3.1.16), no gene assigned. KEGG R04742; MetaNetX MNXR95200.
- NAD + (S)-3-Hydroxydodecanoyl-CoA <-> H+ + NADH + 3-Oxododecanoyl-CoA in the cytosol. (S)-3-Hydroxydodecanoyl-CoA:NAD+ oxidoreductase (EC 1.1.1.35), no gene assigned. KEGG R04741; MetaNetX MNXR100546.
- Acetyl-CoA + Hexanoyl-CoA <-> CoA + 3-Oxooctanoyl-CoA in the cytosol. Hexanoyl-CoA:acetyl-CoA C-acyltransferase (EC 2.3.1.9, 2.3.1.16), no gene assigned. KEGG R04747; MetaNetX MNXR109092.
- NAD + (S)-Hydroxyoctanoyl-CoA <-> H+ + NADH + 3-Oxooctanoyl-CoA in the cytosol. (S)-Hydroxyoctanoyl-CoA:NAD+ oxidoreductase (EC 1.1.1.35), no gene assigned. KEGG R04745; MetaNetX MNXR100544.
- CoA + Benzoyl acetyl-CoA <-> H+ + Acetyl-CoA + Benzoyl-CoA in the cytosol. rxn03796 (EC 2.3.1.9, 2.3.1.16), no gene assigned. KEGG R05506; MetaNetX MNXR109642.
- Acetyl-CoA + Acyl-CoA <-> CoA + 3-Oxoacyl-CoA in the cytosol. Acyl-CoA:acetyl-CoA C-acyltransferase (EC 2.3.1.9, 2.3.1.16), no gene assigned. KEGG R00391; MetaNetX MNXR100928.
- NAD + (S)-3-Hydroxyacyl-CoA <-> H+ + NADH + 3-Oxoacyl-CoA in the cytosol. (3S)-3-Hydroxyacyl-CoA:NAD+ oxidoreductase (EC 1.1.1.35), no gene assigned. KEGG R01778; MetaNetX MNXR100551.
- Acetyl-CoA + Lauroyl-CoA <-> CoA + 3-Oxotetradecanoyl-CoA in the cytosol. Lauroyl-CoA:acetyl-CoA C-acyltransferase (EC 2.3.1.9, 2.3.1.16), no gene assigned. KEGG R03858; MetaNetX MNXR95201.
- H+ + NADH + 3-Oxotetradecanoyl-CoA -> NAD + (S)-3-Hydroxytetradecanoyl-CoA in the cytosol. (S)-3-Hydroxytetradecanoyl-CoA:NAD+ oxidoreductase (EC 1.1.1.35), no gene assigned. KEGG R04739; MetaNetX MNXR100547.
- (S)-3-Hydroxytetradecanoyl-CoA <-> H2O + (2E)-Tetradecenoyl-CoA in the cytosol. (S)-3-Hydroxytetradecanoyl-CoA hydro-lyase (EC 4.2.1.74), no gene assigned. KEGG R04740; MetaNetX MNXR97891.
- H+ + FAD + Myristoyl-CoA <-> FADH2 + (2E)-Tetradecenoyl-CoA in the cytosol. Tetradecanoyl-CoA:(acceptor) 2,3-oxidoreductase (EC 1.3.8.8), encoded by NZ_AP017305_1_1966615_1964231. KEGG R03990; MetaNetX MNXR95300.
- Acetyl-CoA + OPC6-CoA <-> CoA + 3-Oxo-OPC8-CoA in the cytosol. rxn07681 (EC 2.3.1.9, 2.3.1.16), no gene assigned. KEGG R07891; MetaNetX MNXR111474.
- NAD + 3-Hydroxy-OPC8-CoA <-> H+ + NADH + 3-Oxo-OPC8-CoA in the cytosol. rxn07680 (EC 1.1.1.35), no gene assigned. KEGG R07890; MetaNetX MNXR111473.
- Acetyl-CoA + OPC4-CoA <-> CoA + 3-Oxo-OPC6-CoA in the cytosol. rxn07685 (EC 2.3.1.9, 2.3.1.16), no gene assigned. KEGG R07895; MetaNetX MNXR111478.
- NAD + 3-Hydroxy-OPC6-CoA <-> H+ + NADH + 3-Oxo-OPC6-CoA in the cytosol. rxn07684 (EC 1.1.1.35), no gene assigned. KEGG R07894; MetaNetX MNXR111477.
- Acetyl-CoA + (+)-7-Isojasmonic acid CoA <-> CoA + 3-Oxo-OPC4-CoA in the cytosol. rxn07689 (EC 2.3.1.9, 2.3.1.16), no gene assigned. KEGG R07899; MetaNetX MNXR111482.
- NAD + 3-Hydroxy-OPC4-CoA <-> H+ + NADH + 3-Oxo-OPC4-CoA in the cytosol. rxn07688 (EC 1.1.1.35), no gene assigned. KEGG R07898; MetaNetX MNXR111481.
- Acetyl-CoA + (4Z,7Z,10Z,13Z,16Z,19Z)-Docosahexaenoyl-CoA <-> CoA + (6Z,9Z,12Z,15Z,18Z,21Z)-3-Oxotetracosahexa-6,9,12,15,18,21-enoyl-CoA in the cytosol. rxn07727 (EC 2.3.1.9, 2.3.1.16), no gene assigned. KEGG R07937; MetaNetX MNXR111520.
- NAD + (6Z,9Z,12Z,15Z,18Z,21Z)-3-Hydroxytetracosahexa-6,9,12,15,18,21- enoyl-CoA <-> H+ + NADH + (6Z,9Z,12Z,15Z,18Z,21Z)-3-Oxotetracosahexa-6,9,12,15,18,21-enoyl-CoA in the cytosol. rxn07726 (EC 1.1.1.35, 1.1.1.211), encoded by NZ_AP017305_1_1970422_1968056. KEGG R07936; MetaNetX MNXR111519.
- Acetyl-CoA + (4Z,7Z,10Z,13Z,16Z)-Docosapentaenoyl-CoA <-> CoA + (6Z,9Z,12Z,15Z,18Z)-3-Oxotetracosapenta-6,9,12,15,18-enoyl-CoA in the cytosol. rxn07743 (EC 2.3.1.9, 2.3.1.16), no gene assigned. KEGG R07953; MetaNetX MNXR111536.
- NAD + (6Z,9Z,12Z,15Z,18Z)-3-Hydroxytetracosapenta-6,9,12,15,18-enoyl-CoA <-> H+ + NADH + (6Z,9Z,12Z,15Z,18Z)-3-Oxotetracosapenta-6,9,12,15,18-enoyl-CoA in the cytosol. rxn07742 (EC 1.1.1.35, 1.1.1.211), encoded by NZ_AP017305_1_1970422_1968056. KEGG R07952; MetaNetX MNXR111535.
- CoA + 7-Methyl-3-oxo-6-octenoyl-CoA <-> Acetyl-CoA + 5-Methylhex-4-enoyl-CoA in the cytosol. 7-methyl-3-oxo-6-octenoyl-CoA:acetyl-CoA C-acyltransferase (EC 2.3.1.9, 2.3.1.16), no gene assigned. KEGG R08091; MetaNetX MNXR111670.
- CoA + 5-Methyl-3-oxo-4-hexenoyl-CoA <-> H+ + Acetyl-CoA + Dimethylacryloyl-CoA in the cytosol. 3-methylcrotonyl-CoA:acetyl-CoA C-acyltransferase (EC 2.3.1.9, 2.3.1.16), no gene assigned. KEGG R08095; MetaNetX MNXR111674.
- 3-Hydroxyisovaleryl-CoA <-> H2O + H+ + Dimethylacryloyl-CoA in the cytosol. 3-Hydroxyisopentyl-CoA hydro-lyase (EC 4.2.1.17), no gene assigned. KEGG R04137; MetaNetX MNXR97882.
- 3-Hydroxypropanoyl-CoA <-> H2O + Acrylyl-CoA in the cytosol. 3-Hydroxypropionyl-CoA hydro-lyase (EC 4.2.1.116), no gene assigned. KEGG R03045; MetaNetX MNXR100691.
- H+ + FAD + Octanoyl-CoA <-> FADH2 + (2E)-Octenoyl-CoA in the cytosol. Octanoyl-CoA:oxygen 2-oxidoreductase (EC 1.3.8.8), encoded by NZ_AP017305_1_1966615_1964231. KEGG R03777; MetaNetX MNXR95304.
- (S)-Hydroxyoctanoyl-CoA <-> H2O + (2E)-Octenoyl-CoA in the cytosol. (S)-Hydroxyoctanoyl-CoA hydro-lyase (EC 4.2.1.74), no gene assigned. KEGG R04746; MetaNetX MNXR97888.
- H+ + FAD + Lauroyl-CoA <-> FADH2 + (2E)-Dodecenoyl-CoA in the cytosol. Lauroyl-CoA:(acceptor) 2,3-oxidoreductase (EC 1.3.8.8), encoded by NZ_AP017305_1_1966615_1964231. KEGG R03857; MetaNetX MNXR95299.
- (S)-3-Hydroxydodecanoyl-CoA <-> H2O + (2E)-Dodecenoyl-CoA in the cytosol. (S)-3-Hydroxydodecanoyl-CoA hydro-lyase (EC 4.2.1.74), no gene assigned. KEGG R04170; MetaNetX MNXR97890.
- 2-methyl-3-hydroxy-butyryl-CoA <-> H2O + Tiglyl-CoA in the cytosol. (2S,3S)-3-Hydroxy-2-methylbutanoyl-CoA hydro-liase (EC 4.2.1.17), no gene assigned. KEGG R04204; MetaNetX MNXR97894.
- H2O + H+ + Tiglyl-CoA <-> 3-Hydroxy-2-methyl-butyryl-CoA in the cytosol. Enoyl-CoA-hydratase-1 (EC 4.2.1.17), no gene assigned.
- H2O + Methacrylyl-CoA <-> (S)-3-Hydroxyisobutyryl-CoA in the cytosol. (S)-3-Hydroxyisobutyryl-CoA hydro-lyase (EC 4.2.1.17), no gene assigned. MetaNetX MNXR97885.
- (S)-3-Hydroxyhexadecanoyl-CoA <-> H2O + (2E)-Hexadecenoyl-CoA in the cytosol. (S)-3-Hydroxyhexadecanoyl-CoA hydro-lyase (EC 4.2.1.74), no gene assigned. KEGG R04738; MetaNetX MNXR97892.
- (S)-Hydroxydecanoyl-CoA <-> H2O + (2E)-Decenoyl-CoA in the cytosol. (S)-Hydroxydecanoyl-CoA hydro-lyase (EC 4.2.1.74), no gene assigned. KEGG R04744; MetaNetX MNXR97889.
- H+ + FAD + Decanoyl-CoA <-> FADH2 + (2E)-Decenoyl-CoA in the cytosol. Decanoyl-CoA:(acceptor) 2,3-oxidoreductase (EC 1.3.8.8), encoded by NZ_AP017305_1_1966615_1964231. KEGG R04754; MetaNetX MNXR109095.
- (S)-Hydroxyhexanoyl-CoA <-> H2O + (2E)-Hexenoyl-CoA in the cytosol. (S)-Hydroxyhexanoyl-CoA hydro-lyase (EC 4.2.1.74), no gene assigned. KEGG R04749; MetaNetX MNXR97886.
- H+ + FAD + Hexanoyl-CoA <-> FADH2 + (2E)-Hexenoyl-CoA in the cytosol. Hexanoyl-CoA:(acceptor) 2,3-oxidoreductase (EC 1.3.8.8), encoded by NZ_AP017305_1_1966615_1964231. KEGG R04751; MetaNetX MNXR109093.
- CoA + 3alpha,7alpha-Dihydroxy-5beta-24-oxocholestanoyl-CoA -> Propionyl-CoA + Chenodeoxyglycocholoyl-CoA in the cytosol. acetyl-CoA C-acyltransferase, putative / 3-ketoacyl-CoA thiolase, putative (EC 2.3.1.9, 2.3.1.16), no gene assigned.
- H2O + cis-2-Methyl-5-isopropylhexa-2,5-dienoyl-CoA <-> 3-Hydroxy-2,6-dimethyl-5-methylene-heptanoyl-CoA in the cytosol. cis-2-Methyl-5-isopropylhexa-2,5-dienoyl-CoA hydro-lyase (EC 4.2.1.17), no gene assigned. KEGG R06411; MetaNetX MNXR110228.
- H2O + trans-2-Methyl-5-isopropylhexa-2,5-dienoyl-CoA <-> 3-Hydroxy-2,6-dimethyl-5-methylene-heptanoyl-CoA in the cytosol. trans-2-Methyl-5-isopropylhexa-2,5-dienoyl-CoA hydro-lyase (EC 4.2.1.17), no gene assigned. KEGG R06412; MetaNetX MNXR110229.
- H2O + 5-Carboxy-2-pentenoyl-CoA <-> H+ + (3S)-3-Hydroxyadipyl-CoA in the cytosol. (3S)-3-hydroxyacyl-CoA hydro-lyase (EC 4.2.1.17), no gene assigned. MetaNetX MNXR110666.
- (S)-3-Hydroxyacyl-CoA <-> H2O + trans-2-Enoyl-CoA in the cytosol. (3S)-3-Hydroxyacyl-CoA hydro-lyase (EC 4.2.1.74), no gene assigned. KEGG R02685; MetaNetX MNXR107667.
- (R)-3-Hydroxyacyl-CoA <-> H2O + cis-2,3-Dehydroacyl-CoA in the cytosol. (3R)-3-Hydroxyacyl-CoA hydro-lyase (EC 4.2.1.17), no gene assigned. KEGG R03224; MetaNetX MNXR108030.
- 3-Hydroxy-OPC8-CoA <-> H2O + trans-2-Enoyl-OPC8-CoA in the cytosol. rxn07679 (EC 4.2.1.74), no gene assigned. KEGG R07889; MetaNetX MNXR111472.
- 3-Hydroxy-OPC6-CoA <-> H2O + trans-2-Enoyl-OPC6-CoA in the cytosol. rxn07683 (EC 4.2.1.74), no gene assigned. KEGG R07893; MetaNetX MNXR111476.
- 3-Hydroxy-OPC4-CoA <-> H2O + trans-2-Enoyl-OPC4-CoA in the cytosol. rxn07687 (EC 4.2.1.74), no gene assigned. KEGG R07897; MetaNetX MNXR111480.
- H2O + (2E)-5-Methylhexa-2,4-dienoyl-CoA <-> 3-Hydroxy-5-methylhex-4-enoyl-CoA in the cytosol. 3-hydroxy-5-methylhex-4-enoyl-CoA hydro-lyase (EC 4.2.1.17), no gene assigned. KEGG R08093; MetaNetX MNXR111672.
- (S)-3-Hydroxyoctadecanoyl-CoA <-> H2O + (2E)-Octadecenoyl-CoA in the cytosol. 3-hydroxyacyl-CoA dehydratase (3-hydroxyoctadecanoyl-CoA) (EC 4.2.1.17), no gene assigned.
- CoA + 3-Oxostearoyl-CoA -> H+ + Acetyl-CoA + Palmitoyl-CoA in the cytosol. 3-ketoacyl-CoA thiolase (EC 2.3.1.9, 2.3.1.16), no gene assigned.
- H+ + FAD + Palmitoyl-CoA -> FADH2 + (2E)-Hexadecenoyl-CoA in the cytosol. Palmitoyl-CoA:oxygen 2-oxidoreductase (EC 1.3.8.8), encoded by NZ_AP017305_1_1966615_1964231. KEGG R01279; MetaNetX MNXR95301.
- H2O + H+ + Methacrylyl-CoA <-> 3-Hydroxyisobutyryl-CoA in the cytosol. Enoyl-CoA hydratase (EC 4.2.1.17), no gene assigned.